One subsystem of 2702.473 (emmamglass/bacterialvaginosis_interactions), a genome-scale metabolic model of Gardnerella vaginalis: 4 reactions and 2 genes.
The model file names no subsystems; reactions are grouped by the subsystem or pathway that their identifiers have in BiGG, VMH, KEGG or MetaCyc, so a group may be only a fragment of its pathway.
The model names genes by KEGG entries, such as gva:HMPREF0424_1019. These are probably homologs, not this organism's own genes.

reaction | equation | compartment | EC | gene rule | PMID
O-Phospho-4-hydroxy-L-threonine phospho-lyase (adding water) | 4-(Phosphonooxy)-threonine + H2O → 4-Hydroxy-L-threonine + Phosphate | cytosol | 4.2.3.1 | gva:HMPREF0424_1019 | -
PYRIDOXINE-4-DEHYDROGENASE-RXN | Pyridoxol + NADP ⇌ Pyridoxal + NADPH + H+ | cytosol | 1.1.1.65 | gva:HMPREF0424_0214 | -
ATP:pyridoxal 5'-phosphotransferase | ATP + Pyridoxal ⇌ ADP + Pyridoxal phosphate + H+ | cytosol | 2.7.1.35 | - | -
Pyridoxal 5-Phosphate Synthase | L-Glutamine + Glyceraldehyde3-phosphate + D-Ribulose5-phosphate → Pyridoxal phosphate + 3 H2O + Phosphate + L-Glutamate + H+ | cytosol | - | - | -

Subsystem: Vitamin B6 metabolism